Pyrimidine metabolism in Listeria monocytogenes serotype 1/2a str. 10-4754
Subsystem of 1196167.3 (emmamglass/PATHGENN), a genome-scale metabolic model of Listeria monocytogenes serotype 1/2a str. 10-4754. It holds 64 reactions and 56 genes.
The model file names no subsystems; reactions are grouped by the subsystem or pathway that their identifiers have in BiGG, VMH, KEGG or MetaCyc, so a group may be only a fragment of its pathway.
The model names genes by KEGG entries, such as lmo:lmo1832. These are probably homologs, not this organism's own genes.

reaction | equation | compartment | EC | gene rule | PMID
rxn38244_c: ODCase | Orotidylic acid + H+ → UMP + CO2 | cytosol | 4.1.1.23 | lmo:lmo1832 | -
rxn00715_c: ITP:uridine 5'-phosphotransferase | Uridine + ITP ⇌ H+ + IDP + UMP | cytosol | 2.7.1.48 | lmo:lmo1497 | -
rxn00707_c: ITP:cytidine 5'-phosphotransferase | ITP + Cytidine ⇌ CMP + H+ + IDP | cytosol | 2.7.1.48 | lmo:lmo1497 | -
rxn01679_c: dUTP:uridine 5'-phosphotransferase | Uridine + dUTP ⇌ dUDP + H+ + UMP | cytosol | 2.7.1.48 | lmo:lmo1497 | -
rxn01370_c: dGTP:uridine 5'-phosphotransferase | dGTP + Uridine ⇌ dGDP + H+ + UMP | cytosol | 2.7.1.48 | lmo:lmo1497 | -
rxn38833_c: GTP:uridine 5'-phosphotransferase | GTP + Uridine ⇌ GDP + H+ + UMP | cytosol | 2.7.1.48 | lmo:lmo1497 | -
rxn00712_c: UTP:uridine 5'-phosphotransferase | UTP + Uridine ⇌ UDP + H+ + UMP | cytosol | 2.7.1.48 | lmo:lmo1497 | -
rxn01674_c: dCTP:uridine 5'-phosphotransferase | Uridine + dCTP ⇌ H+ + UMP + dCDP | cytosol | 2.7.1.48 | lmo:lmo1497 | -
rxn01516_c: dTTP:uridine 5'-phosphotransferase | Uridine + TTP ⇌ H+ + UMP + dTDP | cytosol | 2.7.1.48 | lmo:lmo1497 | -
rxn38831_c: ATP:uridine 5'-phosphotransferase | ATP + Uridine ⇌ ADP + H+ + UMP | cytosol | 2.7.1.48 | lmo:lmo1497 | -
rxn01129_c: dATP:uridine 5'-phosphotransferase | dATP + Uridine ⇌ H+ + UMP + dADP | cytosol | 2.7.1.48 | lmo:lmo1497 | -
rxn31059_c: Rxnqt-4150 | H2O + UMP → Phosphate + Uridine | cytosol | 3.1.3.5 | pbut:DTO10_09525 or bih:BIP78_1623 or pdh:B9T62_01610 or lmf:LMOf2365_0148 | -
rxn33463_c: Cytidine Deaminase | H2O + H+ + Cytidine ⇌ NH3 + Uridine | cytosol | 3.5.4.5 | lmo:lmo1463 or sagp:V193_04415 | -
rxn01366_c: Uridine:Phosphate Alpha-D-Ribosyltransferase | Phosphate + Uridine ⇌ Uracil + Ribose 1-phosphate | cytosol | 2.4.2.2, 2.4.2.3 | lmo:lmo1993 | -
rxn01799_c: deoxyuridine:orthophosphate 2-deoxy-D-ribosyltransferase | Deoxyuridine + Phosphate ⇌ Uracil + deoxyribose-1-phosphate | cytosol | 2.4.2.1, 2.4.2.23, 2.4.2.3 | lmo:lmo1856 or lmo:lmo1953 or lmo:lmo1993 | -
rxn29942_c: UMP diphosphorylase | Uracil + PRPP → PPi + H+ + UMP | cytosol | 2.4.2.9 | lmo:lmo1840 or lmo:lmo2538 | -
rxn32095_c: Ump Kinase | ATP + H+ + UMP ⇌ ADP + UDP | cytosol | 2.7.4.14, 2.7.4.22, 2.7.4.4 | lmo:lmo1313 or tag:Tagg_0873 or lmo:lmo1939 | -
rxn30752_c: 5-ribosyluracil 5-phosphate synthetase | Uracil + ribose-5-phosphate ⇌ H2O + Pseudouridine 5'-phosphate | cytosol | 3.2.-.-, 4.2.1.70 | lmo:lmo2340 | -
rxn02375_c: ATP:pseudouridine 5'-phosphotransferase | Pseudouridine + ATP ⇌ Pseudouridine 5'-phosphate + ADP + H+ | cytosol | 2.7.1.83 | lmh:LMHCC_0265 | -
rxn01146_c: Thymidine:Phosphate Deoxy-Alpha-D-Ribosyltransferase | Phosphate + Thymidine ⇌ deoxyribose-1-phosphate + Thymine | cytosol | 2.4.2.2, 2.4.2.4 | lmo:lmo1993 | -
rxn01025_c: 5-Methylcytosine aminohydrolase | 5-Methylcytosine + H2O + H+ ⇌ Thymine + NH3 | cytosol | 3.5.4.1 | sfa:Sfla_2548 | -
rxn01648_c: Cytidine:orthophosphate alpha-D-ribosyltransferase | Cytosine + Ribose 1-phosphate → Phosphate + Cytidine | cytosol | 2.4.2.2 | lmo:lmo1993 | -
rxn01705_c: dCTP:cytidine 5'-phosphotransferase | Cytidine + dCTP ⇌ CMP + H+ + dCDP | cytosol | 2.7.1.48 | lmo:lmo1497 | -
rxn01221_c: dCDP nucleotidohydrolase | dCDP + H2O → dCMP + Phosphate + 2 H+ | cytosol | 3.6.1.12, 3.6.1.6 | tgr:Tgr7_0591 | -
rxn29952_c: 5'-Nucleotidase (Dcmp) | H2O + dCMP → Deoxycytidine + Phosphate | cytosol | 3.1.3.-, 3.1.3.5 | pbut:DTO10_09525 or bih:BIP78_1623 or pdh:B9T62_01610 or lmf:LMOf2365_0148 or prq:CYG50_02685 | -
rxn01800_c: Deoxycytidine aminohydrolase | H2O + H+ + Deoxycytidine ⇌ NH3 + Deoxyuridine | cytosol | 3.5.4.14, 3.5.4.5 | lmo:lmo1463 or sagp:V193_04415 | -
rxn01518_c: ATP:deoxyuridine 5'-phosphotransferase | ATP + Deoxyuridine ⇌ ADP + H+ + dUMP | cytosol | 2.7.1.21 | lms:LMLG_2769 | -
rxn29956_c: 5'-Nucleotidase (Dump) | H2O + dUMP → Phosphate + Deoxyuridine | cytosol | 3.1.3.5 | pbut:DTO10_09525 or bih:BIP78_1623 or pdh:B9T62_01610 or lmf:LMOf2365_0148 or prq:CYG50_02685 | -
rxn32556_c: 5,10-Methylenetetrahydrofolate:dUMP C-methyltransferase | 5-10-Methylenetetrahydrofolate + dUMP → dTMP + Dihydrofolate | cytosol | 2.1.1.45 | lmo:lmo1874 | -
rxn29955_c: 5'-nucleotidase (dTMP) | dTMP + H2O → Thymidine + Phosphate | cytosol | 3.1.3.35, 3.1.3.5 | pbut:DTO10_09525 or bih:BIP78_1623 or pdh:B9T62_01610 or lmf:LMOf2365_0148 or prq:CYG50_02685 | -
rxn01143_c: ATP:thymidine 5'-phosphotransferase | Thymidine + ATP ⇌ dTMP + ADP + H+ | cytosol | 2.7.1.21 | lms:LMLG_2769 | -
rxn33672_c: Thymidylate Kinase | ATP + H+ + dTMP ⇌ ADP + dTDP | cytosol | 2.7.4.12, 2.7.4.13, 2.7.4.9 | lmt:LMRG_02240 | -
rxn01515_c: dTTP:cytidine 5'-phosphotransferase | TTP + Cytidine ⇌ dTDP + CMP + H+ | cytosol | 2.7.1.48 | lmo:lmo1497 | -
rxn32898_c: Dtdp Phosphotransferase | ATP + dTDP ⇌ ADP + TTP | cytosol | 2.7.4.6 | lmo:lmo1929 | -
rxn30447_c: ATP:dUMP phosphotransferase | ATP + H+ + dUMP ⇌ ADP + dUDP | cytosol | 2.7.4.4, 2.7.4.9 | lmt:LMRG_02240 | -
rxn01706_c: dUTP:cytidine 5'-phosphotransferase | dUTP + Cytidine ⇌ CMP + H+ + dUDP | cytosol | 2.7.1.48 | lmo:lmo1497 | -
rxn30431_c: 2'-Deoxyuridine 5'-diphosphate:oxidized-thioredoxin | UDP + trdrd ⇌ H2O + dUDP + trdox | cytosol | 1.17.4.1 | naa:Nps_03390 or lmo:lmo2154 or lmo:lmo2155 | -
rxn33340_c: Dudp Phosphotransferase | ATP + dUDP ⇌ ADP + dUTP | cytosol | 2.7.4.6 | lmo:lmo1929 | -
rxn32257_c: Dutp Pyrophosphatase | dUTP + H2O → dUMP + PPi + 2 H+ | cytosol | 3.6.1.19, 3.6.1.23 | gct:GC56T3_0826 or lmh:LMHCC_1414 or ntr:B0W44_04475 or lmn:LM5578_1838 | -
rxn31917_c: Dcmp Aminohydrolase | H2O + H+ + dCMP ⇌ NH3 + dUMP | cytosol | 3.5.4.12 | lmo:lmo1483 | -
rxn32758_c: Thioredoxin Reductase (Nadph) | trdox + NADPH + H+ ⇌ trdrd + NADP | cytosol | 1.6.4.5, 1.8.1.9 | tfa:BW733_11380 or elm:ELI_0642 or cte:CT1512 or hcv:FTV88_2844 or chg:AXF12_10775 or lmo:lmo2478 or git:C6V83_10585 or rop:ROP_71870 or mvq:MYVA_2637 | -
rxn30430_c: 2'-Deoxycytidine diphosphate:oxidized-thioredoxin 2'-oxidoreductase | CDP + trdrd ⇌ H2O + dCDP + trdox | cytosol | 1.17.4.1 | naa:Nps_03390 or lmo:lmo2154 or lmo:lmo2155 | -
rxn28376_c: Cytidylate Kinase | ATP + H+ + dCMP ⇌ ADP + dCDP | cytosol | 2.7.4.14, 2.7.4.25 | tag:Tagg_0873 or lmo:lmo1939 | -
rxn32308_c: Dcdp Phosphotransferase | ATP + dCDP ⇌ ADP + dCTP | cytosol | 2.7.4.6 | lmo:lmo1929 | -
rxn01222_c: dCTP nucleotidohydrolase | dCTP + H2O → PPi + 2 H+ + dCMP | cytosol | 3.6.1.12, 3.6.1.65, 3.6.1.9 | tgr:Tgr7_0591 | -
rxn00368_c: UTP:cytidine 5'-phosphotransferase | UTP + Cytidine ⇌ UDP + CMP + H+ | cytosol | 2.7.1.48 | lmo:lmo1497 | -
rxn01510_c: dGTP:cytidine 5'-phosphotransferase | dGTP + Cytidine ⇌ CMP + H+ + dGDP | cytosol | 2.7.1.48 | lmo:lmo1497 | -
rxn00365_c: ATP:cytidine 5'-phosphotransferase | ATP + Cytidine ⇌ ADP + CMP + H+ | cytosol | 2.7.1.-, 2.7.1.213, 2.7.1.48 | lmo:lmo1497 | -
rxn00369_c: GTP:cytidine 5'-phosphotransferase | GTP + Cytidine ⇌ GDP + CMP + H+ | cytosol | 2.7.1.-, 2.7.1.48 | lmo:lmo1497 | -
rxn01128_c: dATP:cytidine 5'-phosphotransferase | dATP + Cytidine ⇌ dADP + CMP + H+ | cytosol | 2.7.1.48 | lmo:lmo1497 | -
rxn32982_c: Cytidine-5'-Monophosphate Phosphohydrolase | H2O + CMP → Phosphate + Cytidine | cytosol | 3.1.3.5, 3.1.3.91 | pbut:DTO10_09525 or bih:BIP78_1623 or pdh:B9T62_01610 or lmf:LMOf2365_0148 | -
rxn00717_c: Cytosine aminohydrolase | Cytosine + H2O + H+ → NH3 + Uracil | cytosol | 3.5.4.1 | sfa:Sfla_2548 | -
rxn38243_c: OPRT | PPi + H+ + Orotidylic acid ⇌ PRPP + Orotate | cytosol | 2.4.2.10 | lmn:LM5578_2033 | -
rxn01361_c: (S)-Dihydroorotate:Nad+ Oxidoreductase | S-Dihydroorotate + NAD ⇌ Orotate + NADH + H+ | cytosol | 1.3.1.14, 1.3.3.2 | tsu:Tresu_2513 or tha:TAM4_1200 or lmo:lmo1833 | -
rxn27766_c: Cytidylate Kinase | ATP + CMP + H+ ⇌ ADP + CDP | cytosol | 2.7.4.14, 2.7.4.25 | tag:Tagg_0873 or lmo:lmo1939 | -
rxn32981_c: ATP:CDP phosphotransferase | ATP + CDP ⇌ ADP + CTP | cytosol | 2.7.4.6 | lmo:lmo1929 | -
rxn38060_c: CARBPSYN-RXN | H2O + 2 ATP + L-Glutamine + H2CO3 → Carbamoylphosphate + 2 ADP + Phosphate + L-Glutamate + 2 H+ | cytosol | 6.3.5.5 | lmo:lmo1835 or haxi:HAALTHF_04080n or lmo:lmo1836 | -
rxn35448_c: ASPCARBTRANS-RXN | L-Aspartate + Carbamoylphosphate → N-Carbamoyl-L-aspartate + Phosphate + H+ | cytosol | 2.1.3.2 | smag:AN936_04810 or lmo:lmo1838 | -
rxn35449_c: Dihydroorotase | H+ + N-Carbamoyl-L-aspartate ⇌ H2O + S-Dihydroorotate | cytosol | 3.5.2.3 | lmo:lmo1837 | -
rxn16149_c: 3-Hydroxypropionate:Nadp+ Oxidoreductase | Hydracrylic acid + NADP ⇌ NADPH + H+ + 3-Oxopropanoate | cytosol | 1.1.1.-, 1.1.1.298 | lok:Loa_02425 or kpd:CW740_11320 | -
rxn33550_c: ATP:UDP phosphotransferase | ATP + UDP ⇌ ADP + UTP | cytosol | 2.7.4.6 | lmo:lmo1929 | -
rxn33242_c: CTP synthase | H2O + ATP + L-Glutamine + UTP → ADP + Phosphate + L-Glutamate + CTP + 2 H+ | cytosol | 6.3.4.2 | hhm:BN341_18130 or lmo:lmo2559 | -
rxn32058_c: Utp:Ammonia Ligase (Adp-Forming) | ATP + NH3 + UTP → ADP + Phosphate + CTP + 2 H+ | cytosol | 6.3.4.2 | hhm:BN341_18130 or lmo:lmo2559 | -
rxn00107_c: Atp:2'-Deoxy-5-Hydroxymethylcytidine-5'-Diphosphate Phosphotransferase | 2'-Deoxy-5-hydroxymethylcytidine-5'-diphosphate + ATP ⇌ 2'-Deoxy-5-hydroxymethylcytidine-5'-triphosphate + ADP | cytosol | 2.7.4.6 | lmo:lmo1929 | -

Genes: gct:GC56T3_0826, lmh:LMHCC_1414, ntr:B0W44_04475, lmn:LM5578_1838, tfa:BW733_11380, elm:ELI_0642, cte:CT1512, hcv:FTV88_2844, chg:AXF12_10775, lmo:lmo2478, git:C6V83_10585, rop:ROP_71870, mvq:MYVA_2637, lmo:lmo1856, lmo:lmo1953, lmo:lmo1993, tgr:Tgr7_0591, lmo:lmo1832, tsu:Tresu_2513, tha:TAM4_1200, lmo:lmo1833, lmo:lmo1497, pbut:DTO10_09525, bih:BIP78_1623, pdh:B9T62_01610, lmf:LMOf2365_0148, prq:CYG50_02685, hhm:BN341_18130, lmo:lmo2559, lmo:lmo1313, tag:Tagg_0873, lmo:lmo1939, lmo:lmo1463, sagp:V193_04415, lmh:LMHCC_0265, sfa:Sfla_2548, lmo:lmo1840, lmo:lmo2538, lmn:LM5578_2033, lmo:lmo1874, lmo:lmo1835, haxi:HAALTHF_04080n, lmo:lmo1836, naa:Nps_03390, lmo:lmo2154, lmo:lmo2155, smag:AN936_04810, lmo:lmo1838, lmt:LMRG_02240, lok:Loa_02425, kpd:CW740_11320, lmo:lmo2340, lmo:lmo1483, lmo:lmo1837, lmo:lmo1929, lms:LMLG_2769